modelSCE_Amylase (edkerk/pcSecYeastSpecies): Transport (part 30 of 43)
Organism: Saccharomyces cerevisiae S288C
9745 reactions and 290 genes.
The model file names no subsystems; reactions are grouped by the subsystem or pathway that their identifiers have in BiGG, VMH, KEGG or MetaCyc, so a group may be only a fragment of its pathway.

- H2O [cytoplasm] + YML075C_translocate_3 [cytoplasm] → YML075C [endoplasmic reticulum] + YML075C_sp [endoplasmic reticulum]. YML075C Signal peptidase, no gene assigned.
- YML075C_sp [endoplasmic reticulum] → YML075C_sp [cytoplasm]. YML075C_export sp to cytosol, no gene assigned.
- 8 Ubiquitin_for_Transfer [cytoplasm] + YML075C_M9_misf_G5 [endoplasmic reticulum] → 8 Ubiquitin [cytoplasm] + YML075C_M9_misf_G6 [cytoplasm]. YML075C M9 ERADM sec Sbh1p Sss1p Ssh1p Cdc48p Ubx2p Ufd1p Npl4p complex, no gene assigned.
- YML075C_M9_misf_G6 [cytoplasm] → 12 N-acetyl-alpha-D-glucosamine 1-phosphate [cytoplasm] + 42 D-mannose [endoplasmic reticulum] + YML075C_misfolding [cytoplasm]. YML075C M9 ERAD sec Dsk2p Rad23p Png1p Uba1p complex, no gene assigned.
- YML075C_M8_COP_coated [endoplasmic reticulum] → YML075C_M8_COP_coated [cytoplasm]. YML075C_M8_COPII_common_ERGLA_Sec12p_Sar1p_Sec23p_Sec24p_Erv29p COPII formation, no gene assigned.
- H2O [cytoplasm] + GTP [cytoplasm] + YML075C_M8_COP_coated [cytoplasm] → H+ [cytoplasm] + phosphate [cytoplasm] + GDP [cytoplasm] + YML075C_M8 [Golgi]. YML075C_M8_COPII_common_ERGLA_Ypt1p_Uso1p_bug1p_Bet3p_Bet5p_Trs20p_Trs23p_Trs31p_Trs33p COPII fusion, no gene assigned.
- 2 H2O [cytoplasm] + 2 GTP [cytoplasm] + YML075C_M8_GNG_G4_mature [Golgi] → 2 H+ [cytoplasm] + 2 phosphate [cytoplasm] + 2 GDP [cytoplasm] + YML075C_M8_GNG_G4_mature_COPI_G1 [cytoplasm]. YML075C M8 GNG G4 mature GLER COPI formation Arf1p Gea1p Gea2p Rer1p Erd2p Cop1p Sec26p Sec27p Sec21p Ret2p Sec28p Ret3p, no gene assigned.
- YML075C_M8_GNG_G4_mature_COPI_G1 [cytoplasm] → YML075C_mature [endoplasmic reticulum]. YML075C M8 GNG G4 mature GLER COPI uncoating and fission Rer1p Ret2p Cop1p Sec27p Sec21p Bet1p, no gene assigned.
- YML075C_mature [endoplasmic reticulum] → YML075C_folding [endoplasmic reticulum membrane]. YML075C_M8_GNG_G4_mature_GLER3_final demand, no gene assigned.
- YML075C_folding [endoplasmic reticulum membrane] → r_0558_2_complex [cytoplasm]. r_0558_2_complex_formation, no gene assigned.
- YML081C_A_peptide [cytoplasm] → YML081C_A_peptide [mitochondrion]. Importing YML081C_A into m, no gene assigned.
- YML081C_A_subunit [mitochondrion] → YML081C_A_subunit [cytoplasm]. export YML081C_A subunit from m, no gene assigned.
- YML082W_peptide [cytoplasm] → YML082W_peptide [nucleus]. Importing YML082W into n, no gene assigned.
- YML082W_subunit [nucleus] → YML082W_subunit [cytoplasm]. export YML082W subunit from n, no gene assigned.
- YML086C_peptide [cytoplasm] → YML086C_peptide [mitochondrion]. Importing YML086C into m, no gene assigned.
- YML086C_subunit [mitochondrion] → YML086C_subunit [cytoplasm]. export YML086C subunit from m, no gene assigned.
- YML106W_peptide [cytoplasm] → YML106W_peptide [nucleus]. Importing YML106W into n, no gene assigned.
- YML106W_subunit [nucleus] → YML106W_subunit [cytoplasm]. export YML106W subunit from n, no gene assigned.
- YML110C_peptide [cytoplasm] → YML110C_peptide [mitochondrion]. Importing YML110C into m, no gene assigned.
- YML110C_subunit [mitochondrion] → YML110C_subunit [cytoplasm]. export YML110C subunit from m, no gene assigned.
- YML120C_peptide [cytoplasm] → YML120C_peptide [mitochondrion]. Importing YML120C into m, no gene assigned.
- YML120C_subunit [mitochondrion] → YML120C_subunit [cytoplasm]. export YML120C subunit from m, no gene assigned.
- 15 H2O [cytoplasm] + 15 ATP [cytoplasm] + YML123C_translocate_3 [cytoplasm] → 15 H+ [cytoplasm] + 15 phosphate [cytoplasm] + 15 ADP [cytoplasm] + YML123C [endoplasmic reticulum]. YML123C_Post_translation_PSTA_sec_BIP_NEFS_complex, no gene assigned.
- 8 Ubiquitin_for_Transfer [cytoplasm] + YML123C_misf_G5 [endoplasmic reticulum] → 8 Ubiquitin [cytoplasm] + YML123C_misf_G6 [cytoplasm]. YML123C_Survaliancecplx formation of misfoled protein_Yos9p_Hrd1p_Hrd3p, no gene assigned.
- YML123C_COP_coated [endoplasmic reticulum] → YML123C_COP_coated [cytoplasm]. YML123C_COPII_common_ERGLA_Sec12p_Sar1p_Sec23p_Sec24p_Erv29p COPII formation, no gene assigned.
- H2O [cytoplasm] + GTP [cytoplasm] + YML123C_COP_coated [cytoplasm] → H+ [cytoplasm] + phosphate [cytoplasm] + GDP [cytoplasm] + YML123C [Golgi]. YML123C_COPII_common_ERGLA_Ypt1p_Uso1p_bug1p_Bet3p_Bet5p_Trs20p_Trs23p_Trs31p_Trs33p COPII fusion, no gene assigned.
- H2O [cytoplasm] + GTP [cytoplasm] + YML123C_mature [Golgi] → H+ [cytoplasm] + phosphate [cytoplasm] + GDP [cytoplasm] + YML123C_folding [cell envelope]. YML123C mature LDSV Arf1p Sec3p Sec5p Sec6p Sec8p Sec10p Sec15p Exo70p Exo84p Sec4p Chc1p Clc1p, no gene assigned.
- YML123C_folding [cell envelope] → r_1244_4_fwd_complex [cytoplasm]. r_1244_4_fwd_complex_formation, no gene assigned.
- YML123C_folding [cell envelope] → r_1244_4_rvs_complex [cytoplasm]. r_1244_4_rvs_complex_formation, no gene assigned.
- YML123C_folding [cell envelope] → r_3605_3_fwd_complex [cytoplasm]. r_3605_3_fwd_complex_formation, no gene assigned.
- YML123C_folding [cell envelope] → r_3605_3_rvs_complex [cytoplasm]. r_3605_3_rvs_complex_formation, no gene assigned.
- H2O [cytoplasm] + YML125C_translocate_3 [cytoplasm] → YML125C [endoplasmic reticulum] + YML125C_sp [endoplasmic reticulum]. YML125C Signal peptidase, no gene assigned.
- YML125C_sp [endoplasmic reticulum] → YML125C_sp [cytoplasm]. YML125C_export sp to cytosol, no gene assigned.
- 8 Ubiquitin_for_Transfer [cytoplasm] + YML125C_misf_G5 [endoplasmic reticulum] → 8 Ubiquitin [cytoplasm] + YML125C_misf_G6 [cytoplasm]. YML125C_Survaliancecplx formation of misfoled protein_Yos9p_Hrd1p_Hrd3p, no gene assigned.
- YML125C_COP_coated [endoplasmic reticulum] → YML125C_COP_coated [cytoplasm]. YML125C_COPII_common_ERGLA_Sec12p_Sar1p_Sec23p_Sec24p_Erv29p COPII formation, no gene assigned.
- H2O [cytoplasm] + GTP [cytoplasm] + YML125C_COP_coated [cytoplasm] → H+ [cytoplasm] + phosphate [cytoplasm] + GDP [cytoplasm] + YML125C [Golgi]. YML125C_COPII_common_ERGLA_Ypt1p_Uso1p_bug1p_Bet3p_Bet5p_Trs20p_Trs23p_Trs31p_Trs33p COPII fusion, no gene assigned.
- H2O [cytoplasm] + GTP [cytoplasm] + YML125C_mature [Golgi] → H+ [cytoplasm] + phosphate [cytoplasm] + GDP [cytoplasm] + YML125C_folding [cell envelope]. YML125C mature LDSV Arf1p Sec3p Sec5p Sec6p Sec8p Sec10p Sec15p Exo70p Exo84p Sec4p Chc1p Clc1p, no gene assigned.
- YML125C_folding [cell envelope] → r_4196_2_fwd_complex [cytoplasm]. r_4196_2_fwd_complex_formation, no gene assigned.
- YML125C_folding [cell envelope] → r_4196_2_rvs_complex [cytoplasm]. r_4196_2_rvs_complex_formation, no gene assigned.
- YML125C_folding [cell envelope] → r_4197_3_fwd_complex [cytoplasm]. r_4197_3_fwd_complex_formation, no gene assigned.
- YML125C_folding [cell envelope] → r_4197_3_rvs_complex [cytoplasm]. r_4197_3_rvs_complex_formation, no gene assigned.
- YML126C_peptide [cytoplasm] → YML126C_peptide [nucleus]. Importing YML126C into n, no gene assigned.
- YML126C_subunit [nucleus] → YML126C_subunit [cytoplasm]. export YML126C subunit from n, no gene assigned.
- H2O [cytoplasm] + YML130C_translocate_3 [cytoplasm] → YML130C [endoplasmic reticulum] + YML130C_sp [endoplasmic reticulum]. YML130C Signal peptidase, no gene assigned.
- YML130C_sp [endoplasmic reticulum] → YML130C_sp [cytoplasm]. YML130C_export sp to cytosol, no gene assigned.
- 8 Ubiquitin_for_Transfer [cytoplasm] + YML130C_DSB_M9_misf_G5 [endoplasmic reticulum] → 8 Ubiquitin [cytoplasm] + YML130C_DSB_M9_misf_G6 [cytoplasm]. YML130C_DSB_M9_Survaliancecplx formation of misfoled protein_Yos9p_Hrd1p_Hrd3p, no gene assigned.
- YML130C_DSB_M9_misf_G6 [cytoplasm] → 18 N-acetyl-alpha-D-glucosamine 1-phosphate [cytoplasm] + 63 D-mannose [endoplasmic reticulum] + YML130C_misfolding [cytoplasm]. YML130C DSB M9 ERAD sec Dsk2p Rad23p Png1p Uba1p complex, no gene assigned.
- YML130C_DSB_M8_COP_coated [endoplasmic reticulum] → YML130C_DSB_M8_COP_coated [cytoplasm]. YML130C_DSB_M8_COPII_common_ERGLA_Sec12p_Sar1p_Sec23p_Sec24p_Erv29p COPII formation, no gene assigned.
- H2O [cytoplasm] + GTP [cytoplasm] + YML130C_DSB_M8_COP_coated [cytoplasm] → H+ [cytoplasm] + phosphate [cytoplasm] + GDP [cytoplasm] + YML130C_DSB_M8 [Golgi]. YML130C_DSB_M8_COPII_common_ERGLA_Ypt1p_Uso1p_bug1p_Bet3p_Bet5p_Trs20p_Trs23p_Trs31p_Trs33p COPII fusion, no gene assigned.
- 2 H2O [cytoplasm] + 2 GTP [cytoplasm] + YML130C_DSB_M8_GNG_G4_mature [Golgi] → 2 H+ [cytoplasm] + 2 phosphate [cytoplasm] + 2 GDP [cytoplasm] + YML130C_DSB_M8_GNG_G4_mature_COPI_G1 [cytoplasm]. YML130C DSB M8 GNG G4 mature GLER COPI formation Arf1p Gea1p Gea2p Rer1p Erd2p Cop1p Sec26p Sec27p Sec21p Ret2p Sec28p Ret3p, no gene assigned.
- YML130C_DSB_M8_GNG_G4_mature_COPI_G1 [cytoplasm] → YML130C_mature [endoplasmic reticulum]. YML130C DSB M8 GNG G4 mature GLER COPI uncoating and fission Rer1p Ret2p Cop1p Sec27p Sec21p Bet1p, no gene assigned.
- YML130C_mature [endoplasmic reticulum] → YML130C_folding [endoplasmic reticulum membrane]. YML130C_DSB_M8_GNG_G4_mature_GLER3_final demand, no gene assigned.
- YCL043C_folding [endoplasmic reticulum] + YML130C_folding [endoplasmic reticulum membrane] + YPR037C_folding [endoplasmic reticulum membrane] → sec_PDI1_ERV2_Ero1p_complex [endoplasmic reticulum]. sec_PDI1_ERV2_Ero1p_complex_formation, no gene assigned.
- 2 YCL043C_folding [endoplasmic reticulum] + YML130C_folding [endoplasmic reticulum membrane] → sec_pdi1p_ero1p_complex [endoplasmic reticulum]. sec_pdi1p_ero1p_complex_formation, no gene assigned.
- H2O [cytoplasm] + YMR006C_translocate_3 [cytoplasm] → YMR006C [endoplasmic reticulum] + YMR006C_sp [endoplasmic reticulum]. YMR006C Signal peptidase, no gene assigned.
- YMR006C_sp [endoplasmic reticulum] → YMR006C_sp [cytoplasm]. YMR006C_export sp to cytosol, no gene assigned.
- YMR006C_GPI_G1 [endoplasmic reticulum] → palmitate [endoplasmic reticulum membrane] + YMR006C_GPI_G2 [endoplasmic reticulum]. YMR006C_GPI_removes the acyl chain from the inositol_Bst1p, no gene assigned.
- 8 Ubiquitin_for_Transfer [cytoplasm] + YMR006C_GPI_G6_M9_misf_G5 [endoplasmic reticulum] → 8 Ubiquitin [cytoplasm] + YMR006C_GPI_G6_M9_misf_G6 [cytoplasm]. YMR006C_GPI_G6_M9_Survaliancecplx formation of misfoled protein_Yos9p_Hrd1p_Hrd3p, no gene assigned.
- YMR006C_GPI_G6_M9_misf_G6 [cytoplasm] → 50 N-acetyl-alpha-D-glucosamine 1-phosphate [cytoplasm] + 175 D-mannose [endoplasmic reticulum] + YMR006C_misfolding [cytoplasm]. YMR006C GPI G6 M9 ERAD sec Dsk2p Rad23p Png1p Uba1p complex, no gene assigned.
- YMR006C_GPI_G6_M8_GPI_G1_COP [endoplasmic reticulum] → YMR006C_GPI_G6_M8_GPI_G2_COP [cytoplasm]. YMR006C_GPI_G6_M8_COPII_GPI_ERGLB_Sec13p_Sec31p_Sec16p_Sed4p_Sec5p_Sec17p COPII formation, no gene assigned.
- H2O [cytoplasm] + GTP [cytoplasm] + YMR006C_GPI_G6_M8_GPI_G2_COP [cytoplasm] → H+ [cytoplasm] + phosphate [cytoplasm] + GDP [cytoplasm] + YMR006C_GPI_G6_M8 [Golgi]. YMR006C_GPI_G6_M8_COPII_GPI_ERGLB_Ypt1p_Uso1p_bug1p_Bet3p_Bet5p_Trs20p_Trs23p_Trs31p_Trs33p COPII fusion, no gene assigned.
- H2O [cytoplasm] + GTP [cytoplasm] + YMR006C_GPI_G6_M8_GNG_G4_mature [Golgi] → H+ [cytoplasm] + phosphate [cytoplasm] + GDP [cytoplasm] + YMR006C_GPI_G6_M8_GNG_G4_mature [cell envelope]. YMR006C GPI G6 M8 GNG G4 mature HDSVI Arf1p Pep12p Swa2p Chc1p Clc1p Apl4p Apl2p Apm1p Aps1p, no gene assigned.
- H2O [cytoplasm] + GTP [cytoplasm] + YMR006C_GPI_G6_M8_GNG_G4_mature [cell envelope] → H+ [cytoplasm] + phosphate [cytoplasm] + GDP [cytoplasm] + YMR006C_folding [extracellular]. YMR006C GPI G6 M8 GNG G4 mature HDSVII Vps1p Chc1p Clc1p, no gene assigned.
- YMR006C_folding [extracellular] → r_3046_1_complex [cytoplasm]. r_3046_1_complex_formation, no gene assigned.
- YMR006C_folding [extracellular] → r_3047_1_complex [cytoplasm]. r_3047_1_complex_formation, no gene assigned.
- YMR006C_folding [extracellular] → r_3048_1_complex [cytoplasm]. r_3048_1_complex_formation, no gene assigned.
- YMR006C_folding [extracellular] → r_3049_1_complex [cytoplasm]. r_3049_1_complex_formation, no gene assigned.
- YMR006C_folding [extracellular] → r_3050_1_complex [cytoplasm]. r_3050_1_complex_formation, no gene assigned.
- YMR006C_folding [extracellular] → r_3051_1_complex [cytoplasm]. r_3051_1_complex_formation, no gene assigned.
- YMR006C_folding [extracellular] → r_3052_1_complex [cytoplasm]. r_3052_1_complex_formation, no gene assigned.
- YMR006C_folding [extracellular] → r_3053_1_complex [cytoplasm]. r_3053_1_complex_formation, no gene assigned.
- YMR006C_folding [extracellular] → r_3054_1_complex [cytoplasm]. r_3054_1_complex_formation, no gene assigned.
- YMR006C_folding [extracellular] → r_3055_1_complex [cytoplasm]. r_3055_1_complex_formation, no gene assigned.
- YMR006C_folding [extracellular] → r_3056_1_complex [cytoplasm]. r_3056_1_complex_formation, no gene assigned.
- YMR006C_folding [extracellular] → r_3057_1_complex [cytoplasm]. r_3057_1_complex_formation, no gene assigned.
- YMR006C_folding [extracellular] → r_3058_1_complex [cytoplasm]. r_3058_1_complex_formation, no gene assigned.
- YMR006C_folding [extracellular] → r_3059_1_complex [cytoplasm]. r_3059_1_complex_formation, no gene assigned.
- YMR006C_folding [extracellular] → r_3060_1_complex [cytoplasm]. r_3060_1_complex_formation, no gene assigned.
- YMR006C_folding [extracellular] → r_3061_1_complex [cytoplasm]. r_3061_1_complex_formation, no gene assigned.
- YMR006C_folding [extracellular] → r_3062_1_complex [cytoplasm]. r_3062_1_complex_formation, no gene assigned.
- YMR006C_folding [extracellular] → r_3063_1_complex [cytoplasm]. r_3063_1_complex_formation, no gene assigned.
- YMR006C_folding [extracellular] → r_3064_1_complex [cytoplasm]. r_3064_1_complex_formation, no gene assigned.
- YMR006C_folding [extracellular] → r_3065_1_complex [cytoplasm]. r_3065_1_complex_formation, no gene assigned.
- YMR006C_folding [extracellular] → r_3066_1_complex [cytoplasm]. r_3066_1_complex_formation, no gene assigned.
- YMR006C_folding [extracellular] → r_3067_1_complex [cytoplasm]. r_3067_1_complex_formation, no gene assigned.
- YMR006C_folding [extracellular] → r_3068_1_complex [cytoplasm]. r_3068_1_complex_formation, no gene assigned.
- YMR006C_folding [extracellular] → r_3069_1_complex [cytoplasm]. r_3069_1_complex_formation, no gene assigned.
- H2O [cytoplasm] + YMR008C_translocate_3 [cytoplasm] → YMR008C [endoplasmic reticulum] + YMR008C_sp [endoplasmic reticulum]. YMR008C Signal peptidase, no gene assigned.
- YMR008C_sp [endoplasmic reticulum] → YMR008C_sp [cytoplasm]. YMR008C_export sp to cytosol, no gene assigned.
- YMR008C_GPI_G1 [endoplasmic reticulum] → palmitate [endoplasmic reticulum membrane] + YMR008C_GPI_G2 [endoplasmic reticulum]. YMR008C_GPI_removes the acyl chain from the inositol_Bst1p, no gene assigned.
- 8 Ubiquitin_for_Transfer [cytoplasm] + YMR008C_GPI_G6_M9_misf_G5 [endoplasmic reticulum] → 8 Ubiquitin [cytoplasm] + YMR008C_GPI_G6_M9_misf_G6 [cytoplasm]. YMR008C_GPI_G6_M9_Survaliancecplx formation of misfoled protein_Yos9p_Hrd1p_Hrd3p, no gene assigned.
- YMR008C_GPI_G6_M9_misf_G6 [cytoplasm] → 38 N-acetyl-alpha-D-glucosamine 1-phosphate [cytoplasm] + 133 D-mannose [endoplasmic reticulum] + YMR008C_misfolding [cytoplasm]. YMR008C GPI G6 M9 ERAD sec Dsk2p Rad23p Png1p Uba1p complex, no gene assigned.
- YMR008C_GPI_G6_M8_GPI_G1_COP [endoplasmic reticulum] → YMR008C_GPI_G6_M8_GPI_G2_COP [cytoplasm]. YMR008C_GPI_G6_M8_COPII_GPI_ERGLB_Sec13p_Sec31p_Sec16p_Sed4p_Sec5p_Sec17p COPII formation, no gene assigned.
- H2O [cytoplasm] + GTP [cytoplasm] + YMR008C_GPI_G6_M8_GPI_G2_COP [cytoplasm] → H+ [cytoplasm] + phosphate [cytoplasm] + GDP [cytoplasm] + YMR008C_GPI_G6_M8 [Golgi]. YMR008C_GPI_G6_M8_COPII_GPI_ERGLB_Ypt1p_Uso1p_bug1p_Bet3p_Bet5p_Trs20p_Trs23p_Trs31p_Trs33p COPII fusion, no gene assigned.
- H2O [cytoplasm] + GTP [cytoplasm] + YMR008C_GPI_G6_M8_GNG_G4_mature [Golgi] → H+ [cytoplasm] + phosphate [cytoplasm] + GDP [cytoplasm] + YMR008C_folding [cell envelope]. YMR008C GPI G6 M8 GNG G4 mature LDSV Arf1p Sec3p Sec5p Sec6p Sec8p Sec10p Sec15p Exo70p Exo84p Sec4p Chc1p Clc1p, no gene assigned.
- YMR008C_folding [cell envelope] → r_3034_complex [cytoplasm]. r_3034_complex_formation, no gene assigned.
- YMR008C_folding [cell envelope] → r_3035_complex [cytoplasm]. r_3035_complex_formation, no gene assigned.
- YMR008C_folding [cell envelope] → r_3036_complex [cytoplasm]. r_3036_complex_formation, no gene assigned.
- YMR008C_folding [cell envelope] → r_3037_complex [cytoplasm]. r_3037_complex_formation, no gene assigned.
- YMR008C_folding [cell envelope] → r_3038_complex [cytoplasm]. r_3038_complex_formation, no gene assigned.
- YMR008C_folding [cell envelope] → r_3039_complex [cytoplasm]. r_3039_complex_formation, no gene assigned.
- YMR008C_folding [cell envelope] → r_3040_complex [cytoplasm]. r_3040_complex_formation, no gene assigned.
- YMR008C_folding [cell envelope] → r_3041_complex [cytoplasm]. r_3041_complex_formation, no gene assigned.
- YMR008C_folding [cell envelope] → r_3042_complex [cytoplasm]. r_3042_complex_formation, no gene assigned.
- YMR008C_folding [cell envelope] → r_3043_complex [cytoplasm]. r_3043_complex_formation, no gene assigned.
- YMR008C_folding [cell envelope] → r_3044_complex [cytoplasm]. r_3044_complex_formation, no gene assigned.
- YMR008C_folding [cell envelope] → r_3045_complex [cytoplasm]. r_3045_complex_formation, no gene assigned.
- YMR008C_folding [cell envelope] → r_3046_2_complex [cytoplasm]. r_3046_2_complex_formation, no gene assigned.
- YMR008C_folding [cell envelope] → r_3047_2_complex [cytoplasm]. r_3047_2_complex_formation, no gene assigned.
- YMR008C_folding [cell envelope] → r_3048_2_complex [cytoplasm]. r_3048_2_complex_formation, no gene assigned.
- YMR008C_folding [cell envelope] → r_3049_2_complex [cytoplasm]. r_3049_2_complex_formation, no gene assigned.
- YMR008C_folding [cell envelope] → r_3050_2_complex [cytoplasm]. r_3050_2_complex_formation, no gene assigned.
- YMR008C_folding [cell envelope] → r_3051_2_complex [cytoplasm]. r_3051_2_complex_formation, no gene assigned.
- YMR008C_folding [cell envelope] → r_3052_2_complex [cytoplasm]. r_3052_2_complex_formation, no gene assigned.
- YMR008C_folding [cell envelope] → r_3053_2_complex [cytoplasm]. r_3053_2_complex_formation, no gene assigned.
- YMR008C_folding [cell envelope] → r_3054_2_complex [cytoplasm]. r_3054_2_complex_formation, no gene assigned.
- YMR008C_folding [cell envelope] → r_3055_2_complex [cytoplasm]. r_3055_2_complex_formation, no gene assigned.
- YMR008C_folding [cell envelope] → r_3056_2_complex [cytoplasm]. r_3056_2_complex_formation, no gene assigned.
- YMR008C_folding [cell envelope] → r_3057_2_complex [cytoplasm]. r_3057_2_complex_formation, no gene assigned.
- 14 H2O [cytoplasm] + 14 ATP [cytoplasm] + YMR011W_translocate_3 [cytoplasm] → 14 H+ [cytoplasm] + 14 phosphate [cytoplasm] + 14 ADP [cytoplasm] + YMR011W [endoplasmic reticulum]. YMR011W_Post_translation_PSTA_sec_BIP_NEFS_complex, no gene assigned.
- 8 Ubiquitin_for_Transfer [cytoplasm] + YMR011W_M9_misf_G5 [endoplasmic reticulum] → 8 Ubiquitin [cytoplasm] + YMR011W_M9_misf_G6 [cytoplasm]. YMR011W_M9_Survaliancecplx formation of misfoled protein_Yos9p_Hrd1p_Hrd3p, no gene assigned.
- YMR011W_M9_misf_G6 [cytoplasm] → 2 N-acetyl-alpha-D-glucosamine 1-phosphate [cytoplasm] + 7 D-mannose [endoplasmic reticulum] + YMR011W_misfolding [cytoplasm]. YMR011W M9 ERAD sec Dsk2p Rad23p Png1p Uba1p complex, no gene assigned.
- YMR011W_M8_COP_coated [endoplasmic reticulum] → YMR011W_M8_COP_coated [cytoplasm]. YMR011W_M8_COPII_common_ERGLA_Sec12p_Sar1p_Sec23p_Sec24p_Erv29p COPII formation, no gene assigned.
- H2O [cytoplasm] + GTP [cytoplasm] + YMR011W_M8_COP_coated [cytoplasm] → H+ [cytoplasm] + phosphate [cytoplasm] + GDP [cytoplasm] + YMR011W_M8 [Golgi]. YMR011W_M8_COPII_common_ERGLA_Ypt1p_Uso1p_bug1p_Bet3p_Bet5p_Trs20p_Trs23p_Trs31p_Trs33p COPII fusion, no gene assigned.
- H2O [cytoplasm] + GTP [cytoplasm] + YMR011W_M8_GNG_G4_mature [Golgi] → H+ [cytoplasm] + phosphate [cytoplasm] + GDP [cytoplasm] + YMR011W_folding [cell envelope]. YMR011W M8 GNG G4 mature LDSV Arf1p Sec3p Sec5p Sec6p Sec8p Sec10p Sec15p Exo70p Exo84p Sec4p Chc1p Clc1p, no gene assigned.
- YMR011W_folding [cell envelope] → r_1134_13_complex [cytoplasm]. r_1134_13_complex_formation, no gene assigned.
- YMR011W_folding [cell envelope] → r_1139_13_complex [cytoplasm]. r_1139_13_complex_formation, no gene assigned.
- YMR011W_folding [cell envelope] → r_1166_17_complex [cytoplasm]. r_1166_17_complex_formation, no gene assigned.
- YMR011W_folding [cell envelope] → r_1910_13_fwd_complex [cytoplasm]. r_1910_13_fwd_complex_formation, no gene assigned.
- YMR011W_folding [cell envelope] → r_1910_13_rvs_complex [cytoplasm]. r_1910_13_rvs_complex_formation, no gene assigned.
- YMR011W_folding [cell envelope] → r_4395_13_fwd_complex [cytoplasm]. r_4395_13_fwd_complex_formation, no gene assigned.
- YMR011W_folding [cell envelope] → r_4395_13_rvs_complex [cytoplasm]. r_4395_13_rvs_complex_formation, no gene assigned.
- 13 H2O [cytoplasm] + 13 ATP [cytoplasm] + YMR013C_translocate_3 [cytoplasm] → 13 H+ [cytoplasm] + 13 phosphate [cytoplasm] + 13 ADP [cytoplasm] + YMR013C [endoplasmic reticulum]. YMR013C_Post_translation_PSTA_sec_BIP_NEFS_complex, no gene assigned.
- 8 Ubiquitin_for_Transfer [cytoplasm] + YMR013C_misf_G5 [endoplasmic reticulum] → 8 Ubiquitin [cytoplasm] + YMR013C_misf_G6 [cytoplasm]. YMR013C_ERADM_sec_Sbh1p_Sss1p_Ssh1p_Cdc48p_Ubx2p_Ufd1p_Npl4p_complex, no gene assigned.
- YMR013C_COP_coated [endoplasmic reticulum] → YMR013C_COP_coated [cytoplasm]. YMR013C_COPII_common_ERGLA_Sec12p_Sar1p_Sec23p_Sec24p_Erv29p COPII formation, no gene assigned.
- H2O [cytoplasm] + GTP [cytoplasm] + YMR013C_COP_coated [cytoplasm] → H+ [cytoplasm] + phosphate [cytoplasm] + GDP [cytoplasm] + YMR013C [Golgi]. YMR013C_COPII_common_ERGLA_Ypt1p_Uso1p_bug1p_Bet3p_Bet5p_Trs20p_Trs23p_Trs31p_Trs33p COPII fusion, no gene assigned.
- 2 H2O [cytoplasm] + 2 GTP [cytoplasm] + YMR013C_mature [Golgi] → 2 H+ [cytoplasm] + 2 phosphate [cytoplasm] + 2 GDP [cytoplasm] + YMR013C_mature_COPI_G1 [cytoplasm]. YMR013C mature GLER COPI formation Arf1p Gea1p Gea2p Rer1p Erd2p Cop1p Sec26p Sec27p Sec21p Ret2p Sec28p Ret3p, no gene assigned.
- YMR013C_mature_COPI_G1 [cytoplasm] → YMR013C_mature [endoplasmic reticulum]. YMR013C mature GLER COPI uncoating and fission Rer1p Ret2p Cop1p Sec27p Sec21p Bet1p, no gene assigned.
- YMR013C_mature [endoplasmic reticulum] → YMR013C_folding [endoplasmic reticulum membrane]. YMR013C_mature_GLER3_final demand, no gene assigned.
- YMR013C_folding [endoplasmic reticulum membrane] → r_0360_complex [cytoplasm]. r_0360_complex_formation, no gene assigned.
- YMR013C_folding [endoplasmic reticulum membrane] → r_4672_complex [cytoplasm]. r_4672_complex_formation, no gene assigned.
- 13 H2O [cytoplasm] + 13 ATP [cytoplasm] + YMR015C_translocate_3 [cytoplasm] → 13 H+ [cytoplasm] + 13 phosphate [cytoplasm] + 13 ADP [cytoplasm] + YMR015C [endoplasmic reticulum]. YMR015C_Post_translation_PSTA_sec_BIP_NEFS_complex, no gene assigned.
- 8 Ubiquitin_for_Transfer [cytoplasm] + YMR015C_misf_G5 [endoplasmic reticulum] → 8 Ubiquitin [cytoplasm] + YMR015C_misf_G6 [cytoplasm]. YMR015C_Survaliancecplx formation of misfoled protein_Yos9p_Hrd1p_Hrd3p, no gene assigned.
- YMR015C_COP_coated [endoplasmic reticulum] → YMR015C_COP_coated [cytoplasm]. YMR015C_COPII_common_ERGLA_Sec12p_Sar1p_Sec23p_Sec24p_Erv29p COPII formation, no gene assigned.
- H2O [cytoplasm] + GTP [cytoplasm] + YMR015C_COP_coated [cytoplasm] → H+ [cytoplasm] + phosphate [cytoplasm] + GDP [cytoplasm] + YMR015C [Golgi]. YMR015C_COPII_common_ERGLA_Ypt1p_Uso1p_bug1p_Bet3p_Bet5p_Trs20p_Trs23p_Trs31p_Trs33p COPII fusion, no gene assigned.
- 2 H2O [cytoplasm] + 2 GTP [cytoplasm] + YMR015C_mature [Golgi] → 2 H+ [cytoplasm] + 2 phosphate [cytoplasm] + 2 GDP [cytoplasm] + YMR015C_mature_COPI_G1 [cytoplasm]. YMR015C mature GLER COPI formation Arf1p Gea1p Gea2p Rer1p Erd2p Cop1p Sec26p Sec27p Sec21p Ret2p Sec28p Ret3p, no gene assigned.
- YMR015C_mature_COPI_G1 [cytoplasm] → YMR015C_mature [endoplasmic reticulum]. YMR015C mature GLER COPI uncoating and fission Rer1p Ret2p Cop1p Sec27p Sec21p Bet1p, no gene assigned.
- 22 H2O [cytoplasm] + 22 ATP [cytoplasm] + YMR054W_translocate_3 [cytoplasm] → 22 H+ [cytoplasm] + 22 phosphate [cytoplasm] + 22 ADP [cytoplasm] + YMR054W [endoplasmic reticulum]. YMR054W_Post_translation_PSTA_sec_BIP_NEFS_complex, no gene assigned.
- 8 Ubiquitin_for_Transfer [cytoplasm] + YMR054W_misf_G5 [endoplasmic reticulum] → 8 Ubiquitin [cytoplasm] + YMR054W_misf_G6 [cytoplasm]. YMR054W_ERADM_sec_Sbh1p_Sss1p_Ssh1p_Cdc48p_Ubx2p_Ufd1p_Npl4p_complex, no gene assigned.
- YMR054W_COP_coated [endoplasmic reticulum] → YMR054W_COP_coated [cytoplasm]. YMR054W_COPII_common_ERGLA_Sec12p_Sar1p_Sec23p_Sec24p_Erv29p COPII formation, no gene assigned.
- H2O [cytoplasm] + GTP [cytoplasm] + YMR054W_COP_coated [cytoplasm] → H+ [cytoplasm] + phosphate [cytoplasm] + GDP [cytoplasm] + YMR054W [Golgi]. YMR054W_COPII_common_ERGLA_Ypt1p_Uso1p_bug1p_Bet3p_Bet5p_Trs20p_Trs23p_Trs31p_Trs33p COPII fusion, no gene assigned.
- 2 H2O [cytoplasm] + 2 GTP [cytoplasm] + YMR054W_mature [Golgi] → 2 H+ [cytoplasm] + 2 phosphate [cytoplasm] + 2 GDP [cytoplasm] + YMR054W_mature_COPI_G1 [cytoplasm]. YMR054W mature GLER COPI formation Arf1p Gea1p Gea2p Rer1p Erd2p Cop1p Sec26p Sec27p Sec21p Ret2p Sec28p Ret3p, no gene assigned.
- YMR054W_mature_COPI_G1 [cytoplasm] → YMR054W_mature [endoplasmic reticulum]. YMR054W mature GLER COPI uncoating and fission Rer1p Ret2p Cop1p Sec27p Sec21p Bet1p, no gene assigned.
- YMR054W_mature [endoplasmic reticulum] → YMR054W_folding [endoplasmic reticulum membrane]. YMR054W_mature_GLER3_final demand, no gene assigned.
- YMR056C_peptide [cytoplasm] → YMR056C_peptide [mitochondrion]. Importing YMR056C into m, no gene assigned.
- YMR056C_subunit [mitochondrion] → YMR056C_subunit [cytoplasm]. export YMR056C subunit from m, no gene assigned.
- H2O [cytoplasm] + YMR058W_translocate_3 [cytoplasm] → YMR058W [endoplasmic reticulum] + YMR058W_sp [endoplasmic reticulum]. YMR058W Signal peptidase, no gene assigned.
- YMR058W_sp [endoplasmic reticulum] → YMR058W_sp [cytoplasm]. YMR058W_export sp to cytosol, no gene assigned.
- 8 Ubiquitin_for_Transfer [cytoplasm] + YMR058W_M9_misf_G5 [endoplasmic reticulum] → 8 Ubiquitin [cytoplasm] + YMR058W_M9_misf_G6 [cytoplasm]. YMR058W_M9_Survaliancecplx formation of misfoled protein_Yos9p_Hrd1p_Hrd3p, no gene assigned.
- YMR058W_M9_misf_G6 [cytoplasm] → 26 N-acetyl-alpha-D-glucosamine 1-phosphate [cytoplasm] + 91 D-mannose [endoplasmic reticulum] + YMR058W_misfolding [cytoplasm]. YMR058W M9 ERAD sec Dsk2p Rad23p Png1p Uba1p complex, no gene assigned.
- YMR058W_M8_COP_coated [endoplasmic reticulum] → YMR058W_M8_COP_coated [cytoplasm]. YMR058W_M8_COPII_common_ERGLA_Sec12p_Sar1p_Sec23p_Sec24p_Erv29p COPII formation, no gene assigned.
- H2O [cytoplasm] + GTP [cytoplasm] + YMR058W_M8_COP_coated [cytoplasm] → H+ [cytoplasm] + phosphate [cytoplasm] + GDP [cytoplasm] + YMR058W_M8 [Golgi]. YMR058W_M8_COPII_common_ERGLA_Ypt1p_Uso1p_bug1p_Bet3p_Bet5p_Trs20p_Trs23p_Trs31p_Trs33p COPII fusion, no gene assigned.
- H2O [cytoplasm] + GTP [cytoplasm] + YMR058W_M8_GNG_G4_mature [Golgi] → H+ [cytoplasm] + phosphate [cytoplasm] + GDP [cytoplasm] + YMR058W_folding [cell envelope]. YMR058W M8 GNG G4 mature LDSV Arf1p Sec3p Sec5p Sec6p Sec8p Sec10p Sec15p Exo70p Exo84p Sec4p Chc1p Clc1p, no gene assigned.
- YMR058W_folding [cell envelope] → r_1178_2_complex [cytoplasm]. r_1178_2_complex_formation, no gene assigned.
- YMR062C_peptide [cytoplasm] → YMR062C_peptide [mitochondrion]. Importing YMR062C into m, no gene assigned.
- YMR062C_subunit [mitochondrion] → YMR062C_subunit [cytoplasm]. export YMR062C subunit from m, no gene assigned.
- YMR083W_peptide [cytoplasm] → YMR083W_peptide [mitochondrion]. Importing YMR083W into m, no gene assigned.
- YMR083W_subunit [mitochondrion] → YMR083W_subunit [cytoplasm]. export YMR083W subunit from m, no gene assigned.
- 7 H2O [cytoplasm] + 7 ATP [cytoplasm] + YMR087W_translocate_3 [cytoplasm] → 7 H+ [cytoplasm] + 7 phosphate [cytoplasm] + 7 ADP [cytoplasm] + YMR087W [endoplasmic reticulum]. YMR087W_Post_translation_PSTA_sec_BIP_NEFS_complex, no gene assigned.
- 8 Ubiquitin_for_Transfer [cytoplasm] + YMR087W_DSB_misf_G5 [endoplasmic reticulum] → 8 Ubiquitin [cytoplasm] + YMR087W_DSB_misf_G6 [cytoplasm]. YMR087W_DSB_Survaliancecplx formation of misfoled protein_Yos9p_Hrd1p_Hrd3p, no gene assigned.
- YMR087W_DSB_COP_coated [endoplasmic reticulum] → YMR087W_DSB_COP_coated [cytoplasm]. YMR087W_DSB_COPII_common_ERGLA_Sec12p_Sar1p_Sec23p_Sec24p_Erv29p COPII formation, no gene assigned.
- H2O [cytoplasm] + GTP [cytoplasm] + YMR087W_DSB_COP_coated [cytoplasm] → H+ [cytoplasm] + phosphate [cytoplasm] + GDP [cytoplasm] + YMR087W_DSB [Golgi]. YMR087W_DSB_COPII_common_ERGLA_Ypt1p_Uso1p_bug1p_Bet3p_Bet5p_Trs20p_Trs23p_Trs31p_Trs33p COPII fusion, no gene assigned.
- YMR087W_DSB_mature [Golgi] → YMR087W_folding [cytoplasm]. YMR087W DSB mature transportFromGolgiToOthercompartment, no gene assigned.
- 14 H2O [cytoplasm] + 14 ATP [cytoplasm] + YMR088C_translocate_3 [cytoplasm] → 14 H+ [cytoplasm] + 14 phosphate [cytoplasm] + 14 ADP [cytoplasm] + YMR088C [endoplasmic reticulum]. YMR088C_Post_translation_PSTA_sec_BIP_NEFS_complex, no gene assigned.
- 8 Ubiquitin_for_Transfer [cytoplasm] + YMR088C_M9_misf_G5 [endoplasmic reticulum] → 8 Ubiquitin [cytoplasm] + YMR088C_M9_misf_G6 [cytoplasm]. YMR088C_M9_Survaliancecplx formation of misfoled protein_Yos9p_Hrd1p_Hrd3p, no gene assigned.
- YMR088C_M9_misf_G6 [cytoplasm] → 6 N-acetyl-alpha-D-glucosamine 1-phosphate [cytoplasm] + 21 D-mannose [endoplasmic reticulum] + YMR088C_misfolding [cytoplasm]. YMR088C M9 ERAD sec Dsk2p Rad23p Png1p Uba1p complex, no gene assigned.
- YMR088C_M8_COP_coated [endoplasmic reticulum] → YMR088C_M8_COP_coated [cytoplasm]. YMR088C_M8_COPII_common_ERGLA_Sec12p_Sar1p_Sec23p_Sec24p_Erv29p COPII formation, no gene assigned.
- H2O [cytoplasm] + GTP [cytoplasm] + YMR088C_M8_COP_coated [cytoplasm] → H+ [cytoplasm] + phosphate [cytoplasm] + GDP [cytoplasm] + YMR088C_M8 [Golgi]. YMR088C_M8_COPII_common_ERGLA_Ypt1p_Uso1p_bug1p_Bet3p_Bet5p_Trs20p_Trs23p_Trs31p_Trs33p COPII fusion, no gene assigned.
- 4 H2O [cytoplasm] + 4 GTP [cytoplasm] + YMR088C_M8_GNG_G4_mature [Golgi] → 4 H+ [cytoplasm] + 4 phosphate [cytoplasm] + 4 GDP [cytoplasm] + YMR088C_folding [vacuolar membrane]. YMR088C_M8_GNG_G4_mature_Direct vacuol transit pathway_Apl6p_Aps3p_Apm3p_Apl5p_Vam3p_Clc1p_Chc1p_Arf1p_Swa2p_Vps1p, no gene assigned.
- YMR088C_folding [vacuolar membrane] → r_1200_4_complex [cytoplasm]. r_1200_4_complex_formation, no gene assigned.
- YMR088C_folding [vacuolar membrane] → r_1212_4_complex [cytoplasm]. r_1212_4_complex_formation, no gene assigned.
- YMR099C_peptide [cytoplasm] → YMR099C_peptide [nucleus]. Importing YMR099C into n, no gene assigned.
- YMR099C_subunit [nucleus] → YMR099C_subunit [cytoplasm]. export YMR099C subunit from n, no gene assigned.
- YMR101C_peptide [cytoplasm] → YMR101C_peptide [lipid particle]. Importing YMR101C into lp, no gene assigned.
- YMR101C_subunit [lipid particle] → YMR101C_subunit [cytoplasm]. export YMR101C subunit from lp, no gene assigned.
- YMR108W_peptide [cytoplasm] → YMR108W_peptide [mitochondrion]. Importing YMR108W into m, no gene assigned.
- YMR108W_subunit [mitochondrion] → YMR108W_subunit [cytoplasm]. export YMR108W subunit from m, no gene assigned.
- YMR110C_peptide [cytoplasm] → YMR110C_peptide [mitochondrion]. Importing YMR110C into m, no gene assigned.
- YMR110C_subunit [mitochondrion] → YMR110C_subunit [cytoplasm]. export YMR110C subunit from m, no gene assigned.
- YMR145C_peptide [cytoplasm] → YMR145C_peptide [mitochondrion]. Importing YMR145C into m, no gene assigned.
- YMR145C_subunit [mitochondrion] → YMR145C_subunit [cytoplasm]. export YMR145C subunit from m, no gene assigned.
- 41 H2O [cytoplasm] + 41 ATP [cytoplasm] + YMR162C_translocate_3 [cytoplasm] → 41 H+ [cytoplasm] + 41 phosphate [cytoplasm] + 41 ADP [cytoplasm] + YMR162C [endoplasmic reticulum]. YMR162C_Post_translation_PSTA_sec_BIP_NEFS_complex, no gene assigned.
- 8 Ubiquitin_for_Transfer [cytoplasm] + YMR162C_misf_G5 [endoplasmic reticulum] → 8 Ubiquitin [cytoplasm] + YMR162C_misf_G6 [cytoplasm]. YMR162C_Survaliancecplx formation of misfoled protein_Yos9p_Hrd1p_Hrd3p, no gene assigned.
- YMR162C_COP_coated [endoplasmic reticulum] → YMR162C_COP_coated [cytoplasm]. YMR162C_COPII_common_ERGLA_Sec12p_Sar1p_Sec23p_Sec24p_Erv29p COPII formation, no gene assigned.
- H2O [cytoplasm] + GTP [cytoplasm] + YMR162C_COP_coated [cytoplasm] → H+ [cytoplasm] + phosphate [cytoplasm] + GDP [cytoplasm] + YMR162C [Golgi]. YMR162C_COPII_common_ERGLA_Ypt1p_Uso1p_bug1p_Bet3p_Bet5p_Trs20p_Trs23p_Trs31p_Trs33p COPII fusion, no gene assigned.
- YMR162C_mature [Golgi] → YMR162C_folding [Golgi membrane]. YMR162C mature transportFromGolgiToOthercompartment, no gene assigned.
- YMR162C_folding [Golgi membrane] → r_3813_2_fwd_complex [cytoplasm]. r_3813_2_fwd_complex_formation, no gene assigned.
- YMR162C_folding [Golgi membrane] → r_3813_2_rvs_complex [cytoplasm]. r_3813_2_rvs_complex_formation, no gene assigned.
- YMR162C_folding [Golgi membrane] → r_3814_2_fwd_complex [cytoplasm]. r_3814_2_fwd_complex_formation, no gene assigned.
- YMR162C_folding [Golgi membrane] → r_3814_2_rvs_complex [cytoplasm]. r_3814_2_rvs_complex_formation, no gene assigned.
- YMR162C_folding [Golgi membrane] → r_3815_2_fwd_complex [cytoplasm]. r_3815_2_fwd_complex_formation, no gene assigned.
- YMR162C_folding [Golgi membrane] → r_3815_2_rvs_complex [cytoplasm]. r_3815_2_rvs_complex_formation, no gene assigned.
- YMR162C_folding [Golgi membrane] → r_3816_2_fwd_complex [cytoplasm]. r_3816_2_fwd_complex_formation, no gene assigned.
- YMR162C_folding [Golgi membrane] → r_3816_2_rvs_complex [cytoplasm]. r_3816_2_rvs_complex_formation, no gene assigned.
- YMR162C_folding [Golgi membrane] → r_3817_2_fwd_complex [cytoplasm]. r_3817_2_fwd_complex_formation, no gene assigned.
- YMR162C_folding [Golgi membrane] → r_3817_2_rvs_complex [cytoplasm]. r_3817_2_rvs_complex_formation, no gene assigned.
- YMR162C_folding [Golgi membrane] → r_3818_2_fwd_complex [cytoplasm]. r_3818_2_fwd_complex_formation, no gene assigned.
- YMR162C_folding [Golgi membrane] → r_3818_2_rvs_complex [cytoplasm]. r_3818_2_rvs_complex_formation, no gene assigned.
- YMR162C_folding [Golgi membrane] → r_3819_2_fwd_complex [cytoplasm]. r_3819_2_fwd_complex_formation, no gene assigned.
- YMR162C_folding [Golgi membrane] → r_3819_2_rvs_complex [cytoplasm]. r_3819_2_rvs_complex_formation, no gene assigned.
- YMR162C_folding [Golgi membrane] → r_3820_2_fwd_complex [cytoplasm]. r_3820_2_fwd_complex_formation, no gene assigned.
- YMR162C_folding [Golgi membrane] → r_3820_2_rvs_complex [cytoplasm]. r_3820_2_rvs_complex_formation, no gene assigned.
- YMR162C_folding [Golgi membrane] → r_4308_complex [cytoplasm]. r_4308_complex_formation, no gene assigned.
- YMR189W_peptide [cytoplasm] → YMR189W_peptide [mitochondrion]. Importing YMR189W into m, no gene assigned.
- YMR189W_subunit [mitochondrion] → YMR189W_subunit [cytoplasm]. export YMR189W subunit from m, no gene assigned.
- H2O [cytoplasm] + YMR202W_translocate_3 [cytoplasm] → YMR202W [endoplasmic reticulum] + YMR202W_sp [endoplasmic reticulum]. YMR202W Signal peptidase, no gene assigned.
- YMR202W_sp [endoplasmic reticulum] → YMR202W_sp [cytoplasm]. YMR202W_export sp to cytosol, no gene assigned.
- 8 Ubiquitin_for_Transfer [cytoplasm] + YMR202W_misf_G5 [endoplasmic reticulum] → 8 Ubiquitin [cytoplasm] + YMR202W_misf_G6 [cytoplasm]. YMR202W_ERADM_sec_Sbh1p_Sss1p_Ssh1p_Cdc48p_Ubx2p_Ufd1p_Npl4p_complex, no gene assigned.
- YMR202W_COP_coated [endoplasmic reticulum] → YMR202W_COP_coated [cytoplasm]. YMR202W_COPII_common_ERGLA_Sec12p_Sar1p_Sec23p_Sec24p_Erv29p COPII formation, no gene assigned.
- H2O [cytoplasm] + GTP [cytoplasm] + YMR202W_COP_coated [cytoplasm] → H+ [cytoplasm] + phosphate [cytoplasm] + GDP [cytoplasm] + YMR202W [Golgi]. YMR202W_COPII_common_ERGLA_Ypt1p_Uso1p_bug1p_Bet3p_Bet5p_Trs20p_Trs23p_Trs31p_Trs33p COPII fusion, no gene assigned.
- 2 H2O [cytoplasm] + 2 GTP [cytoplasm] + YMR202W_mature [Golgi] → 2 H+ [cytoplasm] + 2 phosphate [cytoplasm] + 2 GDP [cytoplasm] + YMR202W_mature_COPI_G1 [cytoplasm]. YMR202W mature GLER COPI formation Arf1p Gea1p Gea2p Rer1p Erd2p Cop1p Sec26p Sec27p Sec21p Ret2p Sec28p Ret3p, no gene assigned.
- YMR202W_mature_COPI_G1 [cytoplasm] → YMR202W_mature [endoplasmic reticulum]. YMR202W mature GLER COPI uncoating and fission Rer1p Ret2p Cop1p Sec27p Sec21p Bet1p, no gene assigned.
- YMR202W_mature [endoplasmic reticulum] → YMR202W_folding [endoplasmic reticulum membrane]. YMR202W_mature_GLER3_final demand, no gene assigned.
- YMR202W_folding [endoplasmic reticulum membrane] → r_0243_complex [cytoplasm]. r_0243_complex_formation, no gene assigned.
- YMR207C_peptide [cytoplasm] → YMR207C_peptide [mitochondrion]. Importing YMR207C into m, no gene assigned.
- YMR207C_subunit [mitochondrion] → YMR207C_subunit [cytoplasm]. export YMR207C subunit from m, no gene assigned.
- YMR226C_peptide [cytoplasm] → YMR226C_peptide [nucleus]. Importing YMR226C into n, no gene assigned.
- YMR226C_subunit [nucleus] → YMR226C_subunit [cytoplasm]. export YMR226C subunit from n, no gene assigned.
- YMR241W_peptide [cytoplasm] → YMR241W_peptide [mitochondrion]. Importing YMR241W into m, no gene assigned.
- YMR241W_subunit [mitochondrion] → YMR241W_subunit [cytoplasm]. export YMR241W subunit from m, no gene assigned.
- YMR243C_peptide [cytoplasm] → YMR243C_peptide [mitochondrion]. Importing YMR243C into m, no gene assigned.